One subsystem of 1261061.4 (emmamglass/bacterialvaginosis_interactions), a genome-scale metabolic model of Gardnerella pickettii JCP7719: 7 reactions and 10 genes.
The model file names no subsystems; reactions are grouped by the subsystem or pathway that their identifiers have in BiGG, VMH, KEGG or MetaCyc, so a group may be only a fragment of its pathway.
Identifiers like ckp:ckrop_1905 are KEGG genes, often of other species, which seem to stand in for this genome's matching genes.

1. (S)-4-Amino-5-oxopentanoate 4,5-aminomutase, EC 5.4.3.8
   L-Glutamate1-semialdehyde <-> 5-Aminolevulinate  (cytosol)
   Genes: ckp:ckrop_1905

2. Anaerobic Cobalt Chelatase, EC 4.99.1.3
   Co2+ + Sirohydrochlorin <-> Cobalt-precorrin 2 + 2 H+  (cytosol)
   Genes: kal:KALB_1452

3. Magnesium-protoporphyrin IX chelatase, EC 6.6.1.1
   Mg + Protoporphyrin + H2O + ATP <-> Mg-protoporphyrin IX + ADP + Phosphate + 3 H+  (cytosol)
   Genes: ssan:NX02_18490 or mka:MK0192

4. alpha-ribazole 5-phosphate phosphatase, EC 3.1.3.73
   alpha-Ribazole 5'-phosphate + H2O -> alpha-Ribazole + Phosphate  (cytosol)
   Genes: cjk:jk0669

5. S-Adenosyl-L-Methionine:Cobalt-Precorrin-5B (C1)-Methyltransferase, EC 2.1.1.195
   Cobalt-precorrin 5B + S-Adenosyl-L-methionine <-> Cobalt-precorrin 6 + S-Adenosyl-homocysteine + H+  (cytosol)
   Genes: fpa:FPR_29210 or pth:PTH_0951 or fpra:CG447_11805

6. adenosylcobyric acid synthase (glutamine-hydrolysing), EC 6.3.5.10
   Adenosyl cobyrinate diamide + 4 H2O + 4 ATP + 4 L-Glutamine <-> Adenosylcobyric acid + 4 ADP + 4 Phosphate + 4 L-Glutamate + 4 H+  (cytosol)
   Genes: fpra:CG447_11875

7. Coproporphyrinogen-Iii:S-Adenosyl-L-Methionine Oxidoreductase(Decarboxylating), EC 1.3.98.3, 1.3.99.22
   CoproporphyrinogenIII + 2 S-Adenosyl-L-methionine <-> ProtoporphyrinogenIX + 2 5'-Deoxyadenosine + 2 CO2 + 2 L-Methionine  (cytosol)
   Genes: dfo:Dform_00671

Subsystem: Porphyrin and chlorophyll metabolism